Pathway: Biosynthesis of amino acids - Listeria monocytogenes J1816 (serotype 4b)
KEGG pathway lmoj01230
Organism: Listeria monocytogenes J1816 (serotype 4b) (Prokaryotes > Bacteria > Bacilli > Listeria)
Projected from a reference pathway through KEGG orthologs, so not all of it need apply to this organism.
Class: Pathway map

This map presents a modular architecture of the biosynthesis pathways of twenty amino acids, which may be viewed as consisting of the core part and its extensions. The core part is the KEGG module for conversion of three-carbon compounds from glyceraldehyde-3P to pyruvate, together with the pathways around serine and glycine. This KEGG module is the most conserved one in the KEGG MODULE database and is found in almost all the completely sequenced genomes. The extensions are the pathways containing the reaction modules RM001, RM033, RM032, and RM002 for biosynthesis of branched-chain amino acids (left) and basic amino acids (bottom), and the pathways for biosynthesis of histidine and aromatic amino acids (top right). It is interesting to note that the so-called essential amino acids that cannot be synthesized in human and other organisms generally appear in these extensions. Furthermore, the bottom extension of basic amino acids appears to be most divergent containing multiple pathways for lysine biosynthesis and multiple gene sets for arginine biosynthesis.

Valine/isoleucine biosynthesis, pyruvate => valine / 2-oxobutanoate => isoleucine (module M00019, complete in this genome)
(1) Pyruvate => (S)-2-Acetolactate. (S)-2-Acetolactate + CO2 <=> 2 Pyruvate (R00226, EC 2.2.1.6). Catalysed by acetolactate synthase I/II/III large subunit: LM220_15133, LM220_20330; acetolactate synthase I/III small subunit: LM220_20305.
(2) (S)-2-Acetolactate <=> 3-Hydroxy-3-methyl-2-oxobutanoic acid (R05071, EC 1.1.1.86). Catalysed by ketol-acid reductoisomerase: LM220_20310.
(3) 3-Hydroxy-3-methyl-2-oxobutanoic acid => (R)-2,3-Dihydroxy-3-methylbutanoate. (R)-2,3-Dihydroxy-3-methylbutanoate + NADP+ <=> 3-Hydroxy-3-methyl-2-oxobutanoic acid + NADPH + H+ (R04440, EC 1.1.1.86). Catalysed by ketol-acid reductoisomerase: LM220_20310.
- Alternative to steps 2-3: (S)-2-Acetolactate => (R)-2,3-Dihydroxy-3-methylbutanoate. (R)-2,3-Dihydroxy-3-methylbutanoate + NADP+ <=> (S)-2-Acetolactate + NADPH + H+ (R04439, EC 1.1.1.86). Catalysed by ketol-acid reductoisomerase: LM220_20310.
(4) (R)-2,3-Dihydroxy-3-methylbutanoate => 3-Methyl-2-oxobutanoic acid. (R)-2,3-Dihydroxy-3-methylbutanoate <=> 3-Methyl-2-oxobutanoic acid + H2O (R04441, EC 4.2.1.9). Catalysed by dihydroxy-acid dehydratase: LM220_15128.
(5) 3-Methyl-2-oxobutanoic acid <=> L-Valine. L-Valine + 2-Oxoglutarate <=> 3-Methyl-2-oxobutanoic acid + L-Glutamate (R01214, EC 2.6.1.42). Catalysed by branched-chain amino acid aminotransferase: LM220_00140.
(6) New starting compound: 2-Oxobutanoate => (S)-2-Aceto-2-hydroxybutanoate. Pyruvate + 2-Oxobutanoate <=> (S)-2-Aceto-2-hydroxybutanoate + CO2 (R08648, EC 2.2.1.6). Catalysed by acetolactate synthase I/II/III large subunit: LM220_15133, LM220_20330; acetolactate synthase I/III small subunit: LM220_20305.
(7) (S)-2-Aceto-2-hydroxybutanoate <=> (R)-3-Hydroxy-3-methyl-2-oxopentanoate (R05069, EC 1.1.1.86). Catalysed by ketol-acid reductoisomerase: LM220_20310.
(8) (R)-3-Hydroxy-3-methyl-2-oxopentanoate => (R)-2,3-Dihydroxy-3-methylpentanoate. (R)-2,3-Dihydroxy-3-methylpentanoate + NADP+ <=> (R)-3-Hydroxy-3-methyl-2-oxopentanoate + NADPH + H+ (R05068, EC 1.1.1.86). Catalysed by ketol-acid reductoisomerase: LM220_20310.
(9) (R)-2,3-Dihydroxy-3-methylpentanoate => (S)-3-Methyl-2-oxopentanoic acid. (R)-2,3-Dihydroxy-3-methylpentanoate <=> (S)-3-Methyl-2-oxopentanoic acid + H2O (R05070, EC 4.2.1.9). Catalysed by dihydroxy-acid dehydratase: LM220_15128.
(10) (S)-3-Methyl-2-oxopentanoic acid <=> L-Isoleucine. L-Isoleucine + 2-Oxoglutarate <=> (S)-3-Methyl-2-oxopentanoic acid + L-Glutamate (R02199, EC 2.6.1.42). Catalysed by branched-chain amino acid aminotransferase: LM220_00140.

Lysine biosynthesis, acetyl-DAP pathway, aspartate => lysine (module M00525, complete in this genome)
(1) L-Aspartate => 4-Phospho-L-aspartate. ATP + L-Aspartate <=> ADP + 4-Phospho-L-aspartate (R00480, EC 2.7.2.4). Catalysed by aspartate kinase: LM220_03137, LM220_14399, LM220_18955.
(2) 4-Phospho-L-aspartate => L-Aspartate 4-semialdehyde. L-Aspartate 4-semialdehyde + Orthophosphate + NADP+ <=> 4-Phospho-L-aspartate + NADPH + H+ (R02291, EC 1.2.1.11). Catalysed by aspartate-semialdehyde dehydrogenase: LM220_19555.
(3) L-Aspartate 4-semialdehyde => (2S,4S)-4-Hydroxy-2,3,4,5-tetrahydrodipicolinate. L-Aspartate 4-semialdehyde + Pyruvate <=> (2S,4S)-4-Hydroxy-2,3,4,5-tetrahydrodipicolinate + H2O (R10147, EC 4.3.3.7). Catalysed by 4-hydroxy-tetrahydrodipicolinate synthase: LM220_03132.
(4) (2S,4S)-4-Hydroxy-2,3,4,5-tetrahydrodipicolinate => 2,3,4,5-Tetrahydrodipicolinate. 2,3,4,5-Tetrahydrodipicolinate + NAD+ + H2O <=> (2S,4S)-4-Hydroxy-2,3,4,5-tetrahydrodipicolinate + NADH + H+ (R04198, EC 1.17.1.8). Catalysed by 4-hydroxy-tetrahydrodipicolinate reductase: LM220_20200. Alternatively: 2,3,4,5-Tetrahydrodipicolinate + NADP+ + H2O <=> (2S,4S)-4-Hydroxy-2,3,4,5-tetrahydrodipicolinate + NADPH + H+ (R04199, EC 1.17.1.8). Catalysed by 4-hydroxy-tetrahydrodipicolinate reductase: LM220_20200.
(5) 2,3,4,5-Tetrahydrodipicolinate => N-Acetyl-L-2-amino-6-oxopimelate. 2,3,4,5-Tetrahydrodipicolinate + Acetyl-CoA + H2O <=> N-Acetyl-L-2-amino-6-oxopimelate + CoA (R04364, EC 2.3.1.89). Catalysed by tetrahydrodipicolinate N-acetyltransferase: LM220_00325.
(6) N-Acetyl-L-2-amino-6-oxopimelate => N6-Acetyl-LL-2,6-diaminoheptanedioate. N6-Acetyl-LL-2,6-diaminoheptanedioate + 2-Oxoglutarate <=> N-Acetyl-L-2-amino-6-oxopimelate + L-Glutamate (R04467, EC 2.6.1.-). Catalysed by aminotransferase: LM220_00295.
(7) N6-Acetyl-LL-2,6-diaminoheptanedioate => LL-2,6-Diaminoheptanedioate. N6-Acetyl-LL-2,6-diaminoheptanedioate + H2O <=> Acetate + LL-2,6-Diaminoheptanedioate (R02733, EC 3.5.1.47). Catalysed by N-acetyldiaminopimelate deacetylase: LM220_00330.
(8) LL-2,6-Diaminoheptanedioate <=> meso-2,6-Diaminoheptanedioate (R02735, EC 5.1.1.7). Catalysed by diaminopimelate epimerase: LM220_15650.
(9) meso-2,6-Diaminoheptanedioate => L-Lysine. meso-2,6-Diaminoheptanedioate <=> L-Lysine + CO2 (R00451, EC 4.1.1.20). Catalysed by diaminopimelate decarboxylase: LM220_14968.

Methionine biosynthesis, aspartate => homoserine => methionine (module M00017, complete in this genome)
(1) L-Aspartate => 4-Phospho-L-aspartate. Reaction R00480 (LM220_03137, LM220_14399, LM220_18955), as in step 1 of module M00525.
(2) 4-Phospho-L-aspartate => L-Aspartate 4-semialdehyde. Reaction R02291 (LM220_19555), as in step 2 of module M00525.
(3) L-Aspartate 4-semialdehyde => L-Homoserine. L-Homoserine + NAD+ <=> L-Aspartate 4-semialdehyde + NADH + H+ (R01773, EC 1.1.1.3). Catalysed by homoserine dehydrogenase: LM220_14416. Alternatively: L-Homoserine + NADP+ <=> L-Aspartate 4-semialdehyde + NADPH + H+ (R01775, EC 1.1.1.3). Catalysed by homoserine dehydrogenase: LM220_14416.
(4) L-Homoserine => O-Succinyl-L-homoserine. Succinyl-CoA + L-Homoserine <=> CoA + O-Succinyl-L-homoserine (R01777, EC 2.3.1.46). Catalysed by homoserine O-acetyltransferase/O-succinyltransferase: LM220_00060.
(5) O-Succinyl-L-homoserine => L-Cystathionine. O-Succinyl-L-homoserine + L-Cysteine <=> L-Cystathionine + Succinate (R03260, EC 2.5.1.48). Catalysed by cystathionine gamma-synthase: LM220_15925.
(6) From the product of step 3: L-Homoserine => O-Phospho-L-homoserine. ATP + L-Homoserine <=> ADP + O-Phospho-L-homoserine (R01771, EC 2.7.1.39). Catalysed by homoserine kinase: LM220_21200.
(7) O-Phospho-L-homoserine => L-Cystathionine. Reaction R13363. No gene is listed for this step.
(8) L-Cystathionine => L-Homocysteine. L-Cystathionine + H2O <=> L-Homocysteine + Ammonia + Pyruvate (R01286, EC 4.4.1.13). Catalysed by cysteine-S-conjugate beta-lyase: LM220_15920; cysteine-S-conjugate beta-lyase: LM220_14374.
(9) L-Homocysteine => L-Methionine. 5-Methyltetrahydrofolate + L-Homocysteine <=> Tetrahydrofolate + L-Methionine (R00946, EC 2.1.1.13). Catalysed by methionine synthase / methylenetetrahydrofolate reductase (NADH): LM220_15915. Alternatively: 5-Methyltetrahydropteroyltri-L-glutamate + L-Homocysteine <=> Tetrahydropteroyltri-L-glutamate + L-Methionine (R04405, EC 2.1.1.14). Catalysed by 5-methyltetrahydropteroyltriglutamate--homocysteine methyltransferase: LM220_19895.

Histidine biosynthesis, PRPP => histidine (module M00026, complete in this genome)
(1) 5-Phospho-alpha-D-ribose 1-diphosphate => 1-(5-Phospho-D-ribosyl)-ATP. 1-(5-Phospho-D-ribosyl)-ATP + Diphosphate <=> ATP + 5-Phospho-alpha-D-ribose 1-diphosphate (R01071, EC 2.4.2.17). Catalysed by ATP phosphoribosyltransferase: LM220_07342; ATP phosphoribosyltransferase regulatory subunit: LM220_07347.
(2) 1-(5-Phospho-D-ribosyl)-ATP => Phosphoribosyl-AMP. 1-(5-Phospho-D-ribosyl)-ATP + H2O <=> Phosphoribosyl-AMP + Diphosphate (R04035, EC 3.6.1.31). Catalysed by phosphoribosyl-ATP pyrophosphohydrolase: LM220_07297.
(3) Phosphoribosyl-AMP => 5-(5-Phospho-D-ribosylaminoformimino)-1-(5-phosphoribosyl)-imidazole-4-carboxamide. Phosphoribosyl-AMP + H2O <=> 5-(5-Phospho-D-ribosylaminoformimino)-1-(5-phosphoribosyl)-imidazole-4-carboxamide (R04037, EC 3.5.4.19). Catalysed by phosphoribosyl-AMP cyclohydrolase: LM220_18215.
(4) 5-(5-Phospho-D-ribosylaminoformimino)-1-(5-phosphoribosyl)-imidazole-4-carboxamide <=> N-(5'-Phospho-D-1'-ribulosylformimino)-5-amino-1-(5''-phospho-D-ribosyl)-4-imidazolecarboxamide (R04640, EC 5.3.1.16). Catalysed by phosphoribosylformimino-5-aminoimidazole carboxamide ribotide isomerase: LM220_18220.
(5) N-(5'-Phospho-D-1'-ribulosylformimino)-5-amino-1-(5''-phospho-D-ribosyl)-4-imidazolecarboxamide => D-erythro-1-(Imidazol-4-yl)glycerol 3-phosphate. N-(5'-Phospho-D-1'-ribulosylformimino)-5-amino-1-(5''-phospho-D-ribosyl)-4-imidazolecarboxamide + L-Glutamine <=> D-erythro-1-(Imidazol-4-yl)glycerol 3-phosphate + 1-(5'-Phosphoribosyl)-5-amino-4-imidazolecarboxamide + L-Glutamate (R04558, EC 4.3.2.10). Catalysed by imidazole glycerol-phosphate synthase subunit HisF: LM220_07307; imidazole glycerol-phosphate synthase subunit HisH: hisH (LM220_07322).
(6) D-erythro-1-(Imidazol-4-yl)glycerol 3-phosphate => 3-(Imidazol-4-yl)-2-oxopropyl phosphate. D-erythro-1-(Imidazol-4-yl)glycerol 3-phosphate <=> 3-(Imidazol-4-yl)-2-oxopropyl phosphate + H2O (R03457, EC 4.2.1.19). Catalysed by imidazoleglycerol-phosphate dehydratase: hisB (LM220_07327).
(7) 3-(Imidazol-4-yl)-2-oxopropyl phosphate => L-Histidinol phosphate. L-Histidinol phosphate + 2-Oxoglutarate <=> 3-(Imidazol-4-yl)-2-oxopropyl phosphate + L-Glutamate (R03243, EC 2.6.1.9). Catalysed by histidinol-phosphate aminotransferase: LM220_14773.
(8) L-Histidinol phosphate => L-Histidinol. L-Histidinol phosphate + H2O <=> L-Histidinol + Orthophosphate (R03013, EC 3.1.3.15). Catalysed by histidinol-phosphatase (PHP family): LM220_07352.
(9) L-Histidinol => L-Histidinal. L-Histidinol + NAD+ <=> L-Histidinal + NADH + H+ (R03012, EC 1.1.1.23). Catalysed by histidinol dehydrogenase: LM220_18225.
(10) L-Histidinal => L-Histidine. L-Histidinal + H2O + NAD+ <=> L-Histidine + NADH + H+ (R01163, EC 1.1.1.23). Catalysed by histidinol dehydrogenase: LM220_18225.

Shikimate pathway, phosphoenolpyruvate + erythrose-4P => chorismate (module M00022, complete in this genome)
(1) Phosphoenolpyruvate + D-Erythrose 4-phosphate => 2-Dehydro-3-deoxy-D-arabino-heptonate 7-phosphate. Phosphoenolpyruvate + D-Erythrose 4-phosphate + H2O <=> 2-Dehydro-3-deoxy-D-arabino-heptonate 7-phosphate + Orthophosphate (R01826, EC 2.5.1.54). Catalysed by 3-deoxy-7-phosphoheptulonate synthase / chorismate mutase: LM220_19785.
(2) 2-Dehydro-3-deoxy-D-arabino-heptonate 7-phosphate => 3-Dehydroquinate. 2-Dehydro-3-deoxy-D-arabino-heptonate 7-phosphate <=> 3-Dehydroquinate + Orthophosphate (R03083, EC 4.2.3.4). Catalysed by 3-dehydroquinate synthase: LM220_14788.
(3) 3-Dehydroquinate => 3-Dehydroshikimate. 3-Dehydroquinate <=> 3-Dehydroshikimate + H2O (R03084, EC 4.2.1.10). Catalysed by 3-dehydroquinate dehydratase I: LM220_06867.
(4) 3-Dehydroshikimate => Shikimate. Shikimate + NADP+ <=> 3-Dehydroshikimate + NADPH + H+ (R02413, EC 1.1.1.25). Catalysed by shikimate dehydrogenase: LM220_19640.
(5) Shikimate => Shikimate 3-phosphate. ATP + Shikimate <=> ADP + Shikimate 3-phosphate (R02412, EC 2.7.1.71). Catalysed by shikimate kinase: LM220_02276.
(6) Shikimate 3-phosphate => 5-O-(1-Carboxyvinyl)-3-phosphoshikimate. Phosphoenolpyruvate + Shikimate 3-phosphate <=> Orthophosphate + 5-O-(1-Carboxyvinyl)-3-phosphoshikimate (R03460, EC 2.5.1.19). Catalysed by 3-phosphoshikimate 1-carboxyvinyltransferase: LM220_14763.
(7) 5-O-(1-Carboxyvinyl)-3-phosphoshikimate => Chorismate. 5-O-(1-Carboxyvinyl)-3-phosphoshikimate <=> Chorismate + Orthophosphate (R01714, EC 4.2.3.5). Catalysed by chorismate synthase: LM220_14793.

Tryptophan biosynthesis, chorismate => tryptophan (module M00023, complete in this genome)
(1) Chorismate => Anthranilate. Chorismate + Ammonia <=> Anthranilate + Pyruvate + H2O (R00985, EC 4.1.3.27). Catalysed by anthranilate synthase component I: LM220_19830; anthranilate synthase component II: LM220_00080. Alternatively: Chorismate + L-Glutamine <=> Anthranilate + Pyruvate + L-Glutamate (R00986, EC 4.1.3.27). Catalysed by anthranilate synthase component I: LM220_19830; anthranilate synthase component II: LM220_00080.
(2) Anthranilate => N-(5-Phospho-D-ribosyl)anthranilate. N-(5-Phospho-D-ribosyl)anthranilate + Diphosphate <=> Anthranilate + 5-Phospho-alpha-D-ribose 1-diphosphate (R01073, EC 2.4.2.18). Catalysed by anthranilate phosphoribosyltransferase: LM220_19825.
(3) N-(5-Phospho-D-ribosyl)anthranilate <=> 1-(2-Carboxyphenylamino)-1-deoxy-D-ribulose 5-phosphate (R03509, EC 5.3.1.24). Catalysed by phosphoribosylanthranilate isomerase: LM220_07532.
(4) 1-(2-Carboxyphenylamino)-1-deoxy-D-ribulose 5-phosphate => Indoleglycerol phosphate. 1-(2-Carboxyphenylamino)-1-deoxy-D-ribulose 5-phosphate <=> Indoleglycerol phosphate + CO2 + H2O (R03508, EC 4.1.1.48). Catalysed by indole-3-glycerol phosphate synthase: LM220_07537.
(5) Indoleglycerol phosphate => L-Tryptophan. L-Serine + Indoleglycerol phosphate <=> L-Tryptophan + D-Glyceraldehyde 3-phosphate + H2O (R02722, EC 4.2.1.20). Catalysed by tryptophan synthase alpha chain: LM220_07517; tryptophan synthase beta chain: LM220_19820.

Glycolysis, core module involving three-carbon compounds (module M00002, complete in this genome)
(1) Glycerone phosphate <=> D-Glyceraldehyde 3-phosphate. D-Glyceraldehyde 3-phosphate <=> Glycerone phosphate (R01015, EC 5.3.1.1). Catalysed by triosephosphate isomerase (TIM): LM220_05017, tpiA (LM220_14092).
(2) D-Glyceraldehyde 3-phosphate <=> 3-Phospho-D-glyceroyl phosphate. D-Glyceraldehyde 3-phosphate + Orthophosphate + NAD+ <=> 3-Phospho-D-glyceroyl phosphate + NADH + H+ (R01061, EC 1.2.1.12). Catalysed by glyceraldehyde 3-phosphate dehydrogenase (phosphorylating): LM220_14102.
(3) 3-Phospho-D-glyceroyl phosphate <=> 3-Phospho-D-glycerate. ATP + 3-Phospho-D-glycerate <=> ADP + 3-Phospho-D-glyceroyl phosphate (R01512, EC 2.7.2.3). Catalysed by phosphoglycerate kinase: LM220_14097.
(4) 3-Phospho-D-glycerate <=> 2-Phospho-D-glycerate. 2-Phospho-D-glycerate <=> 3-Phospho-D-glycerate (R01518, EC 5.4.2.11, 5.4.2.12). Catalysed by 2,3-bisphosphoglycerate-dependent phosphoglycerate mutase: gpmA (LM220_12392); 2,3-bisphosphoglycerate-independent phosphoglycerate mutase: LM220_14087.
(5) 2-Phospho-D-glycerate <=> Phosphoenolpyruvate. 2-Phospho-D-glycerate <=> Phosphoenolpyruvate + H2O (R00658, EC 4.2.1.11). Catalysed by enolase 1/2/3: eno (LM220_14082).
(6) Phosphoenolpyruvate => Pyruvate. ATP + Pyruvate <=> ADP + Phosphoenolpyruvate (R00200, EC 2.7.1.40). Catalysed by pyruvate kinase: LM220_19725.

Pentose phosphate pathway, non-oxidative phase, fructose-6P => ribose-5P (module M00007, complete in this genome)
(1) D-Fructose 6-phosphate + D-Glyceraldehyde 3-phosphate <=> D-Erythrose 4-phosphate + D-Xylulose 5-phosphate (R01067, EC 2.2.1.1). Catalysed by transketolase: LM220_00885, LM220_04997, LM220_05842, LM220_05847, LM220_21325.
(2) D-Erythrose 4-phosphate + D-Fructose 6-phosphate <=> Sedoheptulose 7-phosphate + D-Glyceraldehyde 3-phosphate. Sedoheptulose 7-phosphate + D-Glyceraldehyde 3-phosphate <=> D-Erythrose 4-phosphate + D-Fructose 6-phosphate (R08575, EC 2.2.1.2). Catalysed by transaldolase: LM220_05002, LM220_11137.
(3) Sedoheptulose 7-phosphate + D-Glyceraldehyde 3-phosphate <=> D-Ribose 5-phosphate + D-Xylulose 5-phosphate (R01641, EC 2.2.1.1). Catalysed by transketolase: LM220_00885, LM220_04997, LM220_05842, LM220_05847, LM220_21325.
(4) D-Xylulose 5-phosphate <=> D-Ribulose 5-phosphate. D-Ribulose 5-phosphate <=> D-Xylulose 5-phosphate (R01529, EC 5.1.3.1). Catalysed by ribulose-phosphate 3-epimerase: LM220_02782, LM220_02797, LM220_06902, LM220_09085, LM220_18150.
(5) D-Ribulose 5-phosphate <=> D-Ribose 5-phosphate. D-Ribose 5-phosphate <=> D-Ribulose 5-phosphate (R01056, EC 5.3.1.6). Catalysed by ribose 5-phosphate isomerase A: LM220_00120; ribose 5-phosphate isomerase B: LM220_02802, LM220_02877, LM220_05012, LM220_06897.

Citrate cycle, first carbon oxidation, oxaloacetate => 2-oxoglutarate (module M00010, complete in this genome)
(1) Oxaloacetate + Acetyl-CoA => Citrate. Citrate + CoA <=> Acetyl-CoA + H2O + Oxaloacetate (R00351, EC 2.3.3.5). Catalysed by 2-methylcitrate synthase: LM220_19720.
(2) Citrate => Isocitrate. Citrate <=> cis-Aconitate + H2O (R01325, EC 4.2.1.3). Catalysed by aconitate hydratase A / 2-methylisocitrate dehydratase: LM220_19840. Then: Isocitrate <=> cis-Aconitate + H2O (R01900, EC 4.2.1.3). Catalysed by aconitate hydratase A / 2-methylisocitrate dehydratase: LM220_19840. Alternatively: Citrate <=> Isocitrate (R01324, EC 4.2.1.3). Catalysed by aconitate hydratase A / 2-methylisocitrate dehydratase: LM220_19840.
(3) Isocitrate => 2-Oxoglutarate. Isocitrate + NADP+ <=> Oxalosuccinate + NADPH + H+ (R01899, EC 1.1.1.42). Catalysed by isocitrate dehydrogenase: LM220_12127. Then: Oxalosuccinate <=> 2-Oxoglutarate + CO2 (R00268, EC 1.1.1.42). Catalysed by isocitrate dehydrogenase: LM220_12127. Alternatively: Isocitrate + NADP+ <=> 2-Oxoglutarate + CO2 + NADPH + H+ (R00267, EC 1.1.1.42). Catalysed by isocitrate dehydrogenase: LM220_12127.

Proline biosynthesis, glutamate => proline (module M00015, complete in this genome)
(1) L-Glutamate => L-Glutamyl 5-phosphate. ATP + L-Glutamate <=> ADP + L-Glutamyl 5-phosphate (R00239, EC 2.7.2.11). Catalysed by glutamate 5-kinase: LM220_00645.
(2) L-Glutamyl 5-phosphate => L-Glutamate 5-semialdehyde. L-Glutamate 5-semialdehyde + Orthophosphate + NADP+ <=> L-Glutamyl 5-phosphate + NADPH + H+ (R03313, EC 1.2.1.41). Catalysed by glutamate-5-semialdehyde dehydrogenase: proA (LM220_00640).
(3) L-Glutamate 5-semialdehyde => (S)-1-Pyrroline-5-carboxylate. L-Glutamate 5-semialdehyde <=> (S)-1-Pyrroline-5-carboxylate + H2O (R03314). Non-enzymatic.
(4) (S)-1-Pyrroline-5-carboxylate => L-Proline. L-Proline + NADP+ <=> (S)-1-Pyrroline-5-carboxylate + NADPH + H+ (R01251, EC 1.5.1.2). Catalysed by pyrroline-5-carboxylate reductase: LM220_05282, LM220_07697.

Arginine biosynthesis, ornithine => arginine (module M00844, complete in this genome)
(1) Carbamoyl phosphate + L-Ornithine => L-Citrulline. Carbamoyl phosphate + L-Ornithine <=> Orthophosphate + L-Citrulline (R01398, EC 2.1.3.3). Catalysed by ornithine carbamoyltransferase: LM220_19770.
(2) L-Citrulline + L-Aspartate => N-(L-Arginino)succinate. ATP + L-Citrulline + L-Aspartate <=> AMP + Diphosphate + N-(L-Arginino)succinate (R01954, EC 6.3.4.5). Catalysed by argininosuccinate synthase: LM220_02992.
(3) N-(L-Arginino)succinate => L-Arginine + Fumarate. N-(L-Arginino)succinate <=> Fumarate + L-Arginine (R01086, EC 4.3.2.1). Catalysed by argininosuccinate lyase: LM220_20490.

Cysteine biosynthesis, serine => cysteine (module M00021, complete in this genome)
(1) L-Serine => O-Acetyl-L-serine. L-Serine + Acetyl-CoA <=> O-Acetyl-L-serine + CoA (R00586, EC 2.3.1.30). Catalysed by serine O-acetyltransferase: LM220_17675.
(2) O-Acetyl-L-serine + Hydrogen sulfide => L-Cysteine. O-Acetyl-L-serine + Hydrogen sulfide <=> L-Cysteine + Acetate (R00897, EC 2.5.1.47). Catalysed by cysteine synthase: LM220_06732.

Lysine biosynthesis, succinyl-DAP pathway, aspartate => lysine (module M00016, partly present)
(1) L-Aspartate => 4-Phospho-L-aspartate. Reaction R00480 (LM220_03137, LM220_14399, LM220_18955), as in step 1 of module M00525.
(2) 4-Phospho-L-aspartate => L-Aspartate 4-semialdehyde. Reaction R02291 (LM220_19555), as in step 2 of module M00525.
(3) L-Aspartate 4-semialdehyde => (2S,4S)-4-Hydroxy-2,3,4,5-tetrahydrodipicolinate. Reaction R10147 (LM220_03132), as in step 3 of module M00525.
(4) (2S,4S)-4-Hydroxy-2,3,4,5-tetrahydrodipicolinate => 2,3,4,5-Tetrahydrodipicolinate. Reaction R04198 (LM220_20200), as in step 4 of module M00525. Alternatively: Reaction R04199 (LM220_20200), as in step 4 of module M00525.
(5) 2,3,4,5-Tetrahydrodipicolinate => N-Succinyl-2-L-amino-6-oxoheptanedioate. Reaction R04365. No gene is listed for this step.
(6) N-Succinyl-2-L-amino-6-oxoheptanedioate => N-Succinyl-LL-2,6-diaminoheptanedioate. N-Succinyl-LL-2,6-diaminoheptanedioate + 2-Oxoglutarate <=> N-Succinyl-2-L-amino-6-oxoheptanedioate + L-Glutamate (R04475, EC 2.6.1.17). Catalysed by acetylornithine/N-succinyldiaminopimelate aminotransferase: argD (LM220_19775).
(7) N-Succinyl-LL-2,6-diaminoheptanedioate => LL-2,6-Diaminoheptanedioate. N-Succinyl-LL-2,6-diaminoheptanedioate + H2O <=> Succinate + LL-2,6-Diaminoheptanedioate (R02734, EC 3.5.1.18). Catalysed by succinyl-diaminopimelate desuccinylase: LM220_01612, LM220_07477.
(8) LL-2,6-Diaminoheptanedioate => meso-2,6-Diaminoheptanedioate. Reaction R02735 (LM220_15650), as in step 8 of module M00525.
(9) meso-2,6-Diaminoheptanedioate => L-Lysine. Reaction R00451 (LM220_14968), as in step 9 of module M00525.

Arginine biosynthesis, glutamate => acetylcitrulline => arginine (module M00845, partly present)
(1) L-Glutamate => N-Acetyl-L-glutamate. Acetyl-CoA + L-Glutamate <=> CoA + N-Acetyl-L-glutamate (R00259, EC 2.3.1.1). Catalysed by glutamate N-acetyltransferase / amino-acid N-acetyltransferase: LM220_05677.
(2) N-Acetyl-L-glutamate => N-Acetyl-L-glutamate 5-phosphate. Reaction R02649. No gene is listed for this step.
(3) N-Acetyl-L-glutamate 5-phosphate => N-Acetyl-L-glutamate 5-semialdehyde. N-Acetyl-L-glutamate 5-semialdehyde + Orthophosphate + NADP+ <=> N-Acetyl-L-glutamate 5-phosphate + NADPH + H+ (R03443, EC 1.2.1.38). Catalysed by N-acetyl-gamma-glutamyl-phosphate reductase: LM220_05682.
(4) N-Acetyl-L-glutamate 5-semialdehyde => N-Acetylornithine. N-Acetylornithine + 2-Oxoglutarate <=> N-Acetyl-L-glutamate 5-semialdehyde + L-Glutamate (R02283, EC 2.6.1.11). Catalysed by acetylornithine/N-succinyldiaminopimelate aminotransferase: argD.
(5) N-Acetylornithine + Carbamoyl phosphate => N-Acetyl-L-citrulline. Reaction R07245. No gene is listed for this step.
(6) N-Acetyl-L-citrulline => L-Citrulline. Reaction R09107. No gene is listed for this step.
(7) L-Citrulline + L-Aspartate => N-(L-Arginino)succinate. Reaction R01954 (LM220_02992), as in step 2 of module M00844.
(8) N-(L-Arginino)succinate => L-Arginine + Fumarate. Reaction R01086 (LM220_20490), as in step 3 of module M00844.

Phenylalanine biosynthesis, chorismate => phenylpyruvate => phenylalanine (module M00024, partly present)
(1) Chorismate <=> Prephenate (R01715, EC 5.4.99.5). Catalysed by chorismate mutase: LM220_20235; 3-deoxy-7-phosphoheptulonate synthase / chorismate mutase: LM220_19785.
(2) Prephenate => Phenylpyruvate. Prephenate <=> Phenylpyruvate + H2O + CO2 (R01373, EC 4.2.1.51). Catalysed by prephenate dehydratase: LM220_11932.
(3) Phenylpyruvate => L-Phenylalanine. L-Phenylalanine + 2-Oxoglutarate <=> Phenylpyruvate + L-Glutamate (R00694, EC 2.6.1.1, 2.6.1.9). Catalysed by aspartate aminotransferase: LM220_09560; histidinol-phosphate aminotransferase: LM220_14773.

Tyrosine biosynthesis, chorismate => HPP => tyrosine (module M00025, partly present)
(1) Chorismate => Prephenate. Reaction R01715 (LM220_20235, LM220_19785), as in step 1 of module M00024.
(2) Prephenate => 3-(4-Hydroxyphenyl)pyruvate. Prephenate + NAD+ <=> 3-(4-Hydroxyphenyl)pyruvate + CO2 + NADH + H+ (R01728, EC 1.3.1.12). Catalysed by prephenate dehydrogenase: LM220_14768.
(3) 3-(4-Hydroxyphenyl)pyruvate => L-Tyrosine. L-Tyrosine + 2-Oxoglutarate <=> 3-(4-Hydroxyphenyl)pyruvate + L-Glutamate (R00734, EC 2.6.1.1, 2.6.1.9). Catalysed by aspartate aminotransferase: LM220_09560; histidinol-phosphate aminotransferase: LM220_14773.

Isoleucine biosynthesis, pyruvate => 2-oxobutanoate (module M00535, partly present)
(1) Pyruvate => (R)-2-Methylmalate. Reaction R07399. No gene is listed for this step.
(2) (R)-2-Methylmalate => 2-Methylmaleate. (R)-2-Methylmalate <=> 2-Methylmaleate + H2O (R03896, EC 4.2.1.35). Catalysed by 3-isopropylmalate/(R)-2-methylmalate dehydratase large subunit: LM220_15163; 3-isopropylmalate/(R)-2-methylmalate dehydratase small subunit: leuD (LM220_15168).
(3) 2-Methylmaleate => D-erythro-3-Methylmalate. 2-Methylmaleate + H2O <=> D-erythro-3-Methylmalate (R03898, EC 4.2.1.35). Catalysed by 3-isopropylmalate/(R)-2-methylmalate dehydratase large subunit: LM220_15163; 3-isopropylmalate/(R)-2-methylmalate dehydratase small subunit: leuD.
(4) D-erythro-3-Methylmalate => 2-Oxobutanoate. 2-Oxobutanoate + CO2 + NADH + H+ <=> D-erythro-3-Methylmalate + NAD+ (R00994, EC 1.1.1.85). Catalysed by 3-isopropylmalate dehydrogenase: LM220_15158.

Cysteine biosynthesis, methionine => cysteine (module M00609, partly present)
(1) L-Methionine => S-Adenosyl-L-methionine. Orthophosphate + Diphosphate + S-Adenosyl-L-methionine <=> ATP + L-Methionine + H2O (R00177, EC 2.5.1.6). Catalysed by S-adenosylmethionine synthetase: LM220_15830.
(2) S-Adenosyl-L-methionine => S-Adenosyl-L-homocysteine. Reaction R10404. No gene is listed for this step.
(3) S-Adenosyl-L-homocysteine => S-Ribosyl-L-homocysteine. S-Adenosyl-L-homocysteine + H2O <=> S-Ribosyl-L-homocysteine + Adenine (R00194, EC 3.2.2.9). Catalysed by adenosylhomocysteine nucleosidase: LM220_11682.
(4) S-Ribosyl-L-homocysteine => L-Homocysteine. S-Ribosyl-L-homocysteine <=> (S)-4,5-Dihydroxypentane-2,3-dione + L-Homocysteine (R01291, EC 4.4.1.21). Catalysed by S-ribosylhomocysteine lyase: LM220_00805.
(5) L-Homocysteine => L-Cystathionine. Reaction R10305. No gene is listed for this step.
(6) L-Cystathionine => L-Cysteine. Reaction R01001. No gene is listed for this step.

Serine biosynthesis, glycerate-3P => serine (module M00020, partly present)
(1) 3-Phospho-D-glycerate <=> 3-Phosphonooxypyruvate. 3-Phospho-D-glycerate + NAD+ <=> 3-Phosphonooxypyruvate + NADH + H+ (R01513, EC 1.1.1.95). Catalysed by D-3-phosphoglycerate dehydrogenase / 2-oxoglutarate reductase: LM220_16062.
(2) 3-Phosphonooxypyruvate <=> O-Phospho-L-serine. O-Phospho-L-serine + 2-Oxoglutarate <=> 3-Phosphonooxypyruvate + L-Glutamate (R04173, EC 2.6.1.52). Catalysed by phosphoserine aminotransferase: LM220_21535.
(3) O-Phospho-L-serine => L-Serine. Reaction R00582. No gene is listed for this step.

Formaldehyde assimilation, ribulose monophosphate pathway (module M00345, partly present)
(1) D-Ribulose 5-phosphate + Formaldehyde <=> D-arabino-Hex-3-ulose 6-phosphate. Reaction R05338. No gene is listed for this step.
(2) D-arabino-Hex-3-ulose 6-phosphate <=> D-Fructose 6-phosphate. Reaction R05339. No gene is listed for this step.
(3) D-Fructose 6-phosphate <=> D-Fructose 1,6-bisphosphate. ATP + D-Fructose 6-phosphate <=> ADP + D-Fructose 1,6-bisphosphate (R00756, EC 2.7.1.11). Catalysed by 6-phosphofructokinase 1: LM220_12162.
(4) D-Fructose 1,6-bisphosphate <=> D-Glyceraldehyde 3-phosphate. D-Fructose 1,6-bisphosphate <=> Glycerone phosphate + D-Glyceraldehyde 3-phosphate (R01068, EC 4.1.2.13). Catalysed by fructose-bisphosphate aldolase, class II: LM220_05112, LM220_10155.

Further reactions
- L-Threonine => 2-Oxobutanoate. L-Threonine <=> 2-Oxobutanoate + Ammonia (R00996, EC 4.3.1.19). Catalysed by threonine dehydratase: LM220_15173.
- N-Acetylornithine => L-Ornithine. N-Acetylornithine + L-Glutamate <=> L-Ornithine + N-Acetyl-L-glutamate (R02282, EC 2.3.1.35). Catalysed by glutamate N-acetyltransferase / amino-acid N-acetyltransferase: LM220_05677.
- O-Phospho-L-homoserine => L-Threonine. O-Phospho-L-homoserine + H2O <=> L-Threonine + Orthophosphate (R01466, EC 4.2.3.1). Catalysed by threonine synthase: LM220_14411.
- L-Arogenate => L-Phenylalanine. L-Arogenate <=> L-Phenylalanine + H2O + CO2 (R00691, EC 4.2.1.51). Catalysed by prephenate dehydratase: LM220_11932.
- D-Ribose 5-phosphate => 5-Phospho-alpha-D-ribose 1-diphosphate. ATP + D-Ribose 5-phosphate <=> AMP + 5-Phospho-alpha-D-ribose 1-diphosphate (R01049, EC 2.7.6.1). Catalysed by ribose-phosphate pyrophosphokinase: LM220_06557, LM220_06972.
- Pyruvate => Oxaloacetate. ATP + Pyruvate + HCO3- <=> ADP + Orthophosphate + Oxaloacetate (R00344, EC 6.4.1.1). Catalysed by pyruvate carboxylase: LM220_06067.
- 3-Methyl-2-oxobutanoic acid => alpha-Isopropylmalate. alpha-Isopropylmalate + CoA <=> Acetyl-CoA + 3-Methyl-2-oxobutanoic acid + H2O (R01213, EC 2.3.3.13). Catalysed by 2-isopropylmalate synthase: LM220_15153.
- alpha-Isopropylmalate => (2R,3S)-3-Isopropylmalate. (2R,3S)-3-Isopropylmalate <=> alpha-Isopropylmalate (R10170, EC 4.2.1.33). Catalysed by 3-isopropylmalate/(R)-2-methylmalate dehydratase large subunit: LM220_15163; 3-isopropylmalate/(R)-2-methylmalate dehydratase small subunit: leuD.
- (2R,3S)-3-Isopropylmalate => 4-Methyl-2-oxopentanoate. (2R,3S)-3-Isopropylmalate + NAD+ <=> 4-Methyl-2-oxopentanoate + CO2 + NADH + H+ (R10052, EC 1.1.1.85). Catalysed by 3-isopropylmalate dehydrogenase: LM220_15158.
- L-Aspartate <=> Oxaloacetate. L-Aspartate + 2-Oxoglutarate <=> Oxaloacetate + L-Glutamate (R00355, EC 2.6.1.1). Catalysed by aspartate aminotransferase: LM220_09560.
- L-Aspartate => L-Asparagine. ATP + L-Aspartate + L-Glutamine + H2O <=> AMP + Diphosphate + L-Asparagine + L-Glutamate (R00578, EC 6.3.5.4). Catalysed by asparagine synthase (glutamine-hydrolysing): LM220_19870.
- L-Glutamate => L-Glutamine. ATP + L-Glutamate + Ammonia <=> ADP + Orthophosphate + L-Glutamine (R00253, EC 6.3.1.2). Catalysed by glutamine synthetase: LM220_00855.
- L-Glutamine => L-Glutamate. 2 L-Glutamate + NADP+ <=> L-Glutamine + 2-Oxoglutarate + NADPH + H+ (R00114, EC 1.4.1.13). Catalysed by glutamate synthase (NADPH) small chain: LM220_02181.
- L-Serine => Pyruvate. L-Serine <=> Pyruvate + Ammonia (R00220, EC 4.3.1.17, 4.3.1.19). Catalysed by L-serine dehydratase: LM220_09060, LM220_20095; threonine dehydratase: LM220_15173.
- (S)-1-Pyrroline-5-carboxylate => L-Proline. L-Proline + NAD+ <=> (S)-1-Pyrroline-5-carboxylate + NADH + H+ (R01248, EC 1.5.1.2). Catalysed by pyrroline-5-carboxylate reductase: LM220_05282, LM220_07697.
- O-Phospho-L-serine => L-Cysteine. O-Phospho-L-serine + Hydrogen sulfide <=> L-Cysteine + Orthophosphate (R07274, EC 2.5.1.47). Catalysed by cysteine synthase: LM220_06732.
- L-Histidinol => L-Histidine. L-Histidinol + 2 NAD+ + H2O <=> L-Histidine + 2 NADH + 2 H+ (R01158, EC 1.1.1.23). Catalysed by histidinol dehydrogenase: LM220_18225.
- L-Leucine <=> 4-Methyl-2-oxopentanoate. L-Leucine + 2-Oxoglutarate <=> 4-Methyl-2-oxopentanoate + L-Glutamate (R01090, EC 2.6.1.42). Catalysed by branched-chain amino acid aminotransferase: LM220_00140.

Modules complete in this genome
- Valine/isoleucine biosynthesis, pyruvate => valine / 2-oxobutanoate => isoleucine (M00019)
- Cysteine biosynthesis, serine => cysteine (M00021)
- Shikimate pathway, phosphoenolpyruvate + erythrose-4P => chorismate (M00022)
- Tryptophan biosynthesis, chorismate => tryptophan (M00023)
- Histidine biosynthesis, PRPP => histidine (M00026)
- Citrate cycle, first carbon oxidation, oxaloacetate => 2-oxoglutarate (M00010)
- Glycolysis, core module involving three-carbon compounds (M00002)
- PRPP biosynthesis, ribose-5P => PRPP (M00005)
- Lysine biosynthesis, acetyl-DAP pathway, aspartate => lysine (M00525)
- Pentose phosphate pathway, non-oxidative phase, fructose-6P => ribose-5P (M00007)
- Proline biosynthesis, glutamate => proline (M00015)
- Methionine biosynthesis, aspartate => homoserine => methionine (M00017)
- Threonine biosynthesis, aspartate => homoserine => threonine (M00018)
- Isoleucine biosynthesis, threonine => 2-oxobutanoate => isoleucine (M00570)
- Leucine biosynthesis, 2-oxoisovalerate => 2-oxoisocaproate (M00432)
- Arginine biosynthesis, ornithine => arginine (M00844)
